AGORA2 Salmonella enterica subsp enterica serovar Paratyphi A str AKU 12601: Histidine metabolism
Organism: Salmonella enterica subsp enterica serovar Paratyphi A str AKU 12601
17 reactions and 13 genes.

1. ATP phosphoribosyltransferase (ATPPRT), EC 2.4.2.17
   ATP + 5-Phospho-alpha-D-ribose 1-diphosphate -> Diphosphate + 1-(5-Phosphoribosyl)-ATP  (cytosol)
   Genes: 554290.9.845_1.peg
   MetaNetX MNXR68424

2. phosphoribosyl-ATP pyrophosphatase (PRATPP), EC 3.6.1.31
   H2O + 1-(5-Phosphoribosyl)-ATP -> H+ + Diphosphate + 1-(5-Phosphoribosyl)-AMP  (cytosol)
   Genes: 554290.9.838_5_4.peg
   MetaNetX MNXR4426

3. phosphoribosyl-AMP cyclohydrolase (PRAMPC), EC 3.5.4.19
   H2O + 1-(5-Phosphoribosyl)-AMP -> 1-(5-Phosphoribosyl)-5-[(5-phosphoribosylamino)methylideneamino]imidazole-4-carboxamide  (cytosol)
   Genes: 554290.9.838_5_4.peg
   MetaNetX MNXR4424

4. 1-(5-phosphoribosyl)-5-[(5-phosphoribosylamino)methylideneamino)imidazole-4-carboxamide isomerase (PRMICI), EC 5.3.1.16
   1-(5-Phosphoribosyl)-5-[(5-phosphoribosylamino)methylideneamino]imidazole-4-carboxamide <-> 5-[(5-phospho-1-deoxyribulos-1-ylamino)methylideneamino]-1-(5-phosphoribosyl)imidazole-4-carboxamide  (cytosol)
   Genes: 554290.9.840_6.peg
   MetaNetX MNXR4439

5. Imidazole-glycerol-3-phosphate synthase (IG3PS), EC 2.4.2.-
   L-glutamine + 5-[(5-phospho-1-deoxyribulos-1-ylamino)methylideneamino]-1-(5-phosphoribosyl)imidazole-4-carboxamide -> 5-Amino-1-(5-Phospho-D-ribosyl)imidazole-4-carboxamide + D-erythro-1-(Imidazol-4-yl)glycerol 3-phosphate + L-glutamate + H+  (cytosol)
   Genes: 554290.9.841_7.peg
   MetaNetX MNXR31741

6. imidazoleglycerol-phosphate dehydratase (IGPDH), EC 4.2.1.19
   D-erythro-1-(Imidazol-4-yl)glycerol 3-phosphate -> H2O + 3-(Imidazol-4-yl)-2-oxopropyl phosphate  (cytosol)
   Genes: 554290.9.842_11_8.peg
   MetaNetX MNXR3090

7. Histidinol-phosphate aminotransferase (EC 2.6.1.9) (HSTPTr)
   2-Oxoglutarate + L-Histidinol phosphate <-> L-glutamate + 3-(Imidazol-4-yl)-2-oxopropyl phosphate  (cytosol)
   Genes: 554290.9.843_9.peg
   MetaNetX MNXR31722

8. histidinol-phosphatase (HISTP), EC 3.1.3.15
   H2O + L-Histidinol phosphate -> L-Histidinol + phosphate  (cytosol)
   Genes: 554290.9.842_11_8.peg
   MetaNetX MNXR2969

9. histidinol dehydrogenase (HISTD), EC 1.1.1.23
   H2O + L-Histidinol + 2 NAD+ -> 3 H+ + L-histidine + 2 NADH  (cytosol)
   Genes: 554290.9.844_15.peg
   MetaNetX MNXR2968

10. Histidase (HISD), EC 4.3.1.3
   L-histidine -> Ammonium + Urocanate  (cytosol)
   Genes: SSPA_RS09820
   MetaNetX MNXR83116

11. Urocanase (URCN), EC 4.2.1.49
   H2O + Urocanate -> 4-Imidazolone-5-propanoate  (cytosol)
   KEGG R02914; MetaNetX MNXR105150

12. Imidazolonepropionase (IZPN), EC 3.5.2.7
   4-Imidazolone-5-propanoate + H2O -> N-Formimidoyl-L-glutamate + H+  (cytosol)
   Genes: SSPA_RS09840
   Rhea 23663; KEGG R02288; MetaNetX MNXR100896

13. formimidoylglutamase (FGLU), EC 3.5.3.8
   N-Formimidoyl-L-glutamate + H2O + H+ -> Formamide + L-glutamate  (cytosol)
   Genes: SSPA_RS09835
   MetaNetX MNXR33152

14. L-histidinol:NAD+ oxidoreductase (HISTDOX)
   L-Histidinol + NAD+ <-> H+ + L-Histidinal + NADH  (cytosol)
   Genes: SSPA_RS03965
   MetaNetX MNXR58251

15. L-histidinal:NAD+ oxidoreductase (HISTLOX)
   H2O + L-Histidinal + NAD+ -> 2 H+ + L-histidine + NADH  (cytosol)
   Genes: SSPA_RS03965
   MetaNetX MNXR59227

16. Imidazole Acetaldeyde Dehydrogenase (IMACTD), EC 1.2.1.3
   H2O + imidazole-4-acetaldehyde + NAD+ -> 2 H+ + imidazol-4-ylacetate + NADH  (cytosol)
   Genes: SSPA_RS15185
   Rhea 31062; KEGG R04065; MetaNetX MNXR95745

17. iad[c] amidohydrolase (INHINDH), EC 3.5.1.4
   H2O + Indole-3-acetamide -> indole-3-acetate + Ammonium  (cytosol)
   Genes: SSPA_RS12345
   MetaNetX MNXR81679

Genes: 554290.9.845_1.peg, SSPA_RS09835, SSPA_RS09820, 554290.9.844_15.peg, SSPA_RS03965, 554290.9.842_11_8.peg, 554290.9.843_9.peg, 554290.9.841_7.peg, SSPA_RS15185, SSPA_RS12345, SSPA_RS09840, 554290.9.838_5_4.peg, 554290.9.840_6.peg